Pantoea.dispersa_18_model (LanCong07/maize): Inorganic Ion Transport and Metabolism
Organism: Pantoea dispersa
3 reactions and 1 gene.
The model file names no subsystems; reactions are grouped by the subsystem or pathway that their identifiers have in BiGG, VMH, KEGG or MetaCyc, so a group may be only a fragment of its pathway.

reaction | equation | compartment | EC | gene rule | PMID
H2SO: Hydrogen sulfide oxidation | Hydrogen sulfide + 2 O2 → 2 H+ + Sulfate | cytosol | - | none (spontaneous) | -
Kt2pp: Potassium transport in via proton symport (periplasm) | H+ [periplasm] + Potassium [periplasm] → H+ [cytosol] + Potassium [cytosol] | several | - | bin3_fa_14 | -
Kt3pp: Potassium transport out via proton antiport (periplasm) | H+ [periplasm] + Potassium [cytosol] → H+ [cytosol] + Potassium [periplasm] | several | - | - | -